A KEGG organism pathway
Organism: Rhodococcus opacus B4 (Prokaryotes > Bacteria > Actinomycetota > Rhodococcus)
Genes are placed on KEGG's reference pathway by orthology. The organism may not use every step.

Reactions:
Trinitrotoluene => 4-Hydroxylamino-2,6-dinitrotoluene. Trinitrotoluene + 2 NADPH + 2 H+ <=> 4-Hydroxylamino-2,6-dinitrotoluene + 2 NADP+ + H2O (R08014, EC 1.-.-.-). Catalysed by N-ethylmaleimide reductase: ROP_30950, ROP_30880.
2,4-Diamino-6-nitrotoluene <=> 2,4-Diamino-6-hydroxylaminotoluene (R08034, EC 1.12.99.6). Catalysed by hydrogenase large subunit: ROP_45500; hydrogenase small subunit: ROP_45490.
Trinitrotoluene => 4-Hydroxylamino-2,6-dinitrotoluene. Trinitrotoluene + 2 NADH + 2 H+ <=> 4-Hydroxylamino-2,6-dinitrotoluene + 2 NAD+ + H2O (R08017, EC 1.-.-.-). Catalysed by N-ethylmaleimide reductase: ROP_30950, ROP_30880.
Trinitrotoluene => 2-Hydroxylamino-4,6-dinitrotoluene. Trinitrotoluene + 2 NADH + 2 H+ <=> 2-Hydroxylamino-4,6-dinitrotoluene + 2 NAD+ + H2O (R08042, EC 1.-.-.-). Catalysed by N-ethylmaleimide reductase: ROP_30950, ROP_30880.

This pathway is Nitrotoluene degradation - Rhodococcus opacus B4.
KEGG pathway rop00633
Class: Metabolism > Xenobiotics biodegradation and metabolism
